Heavy Metal Tolerance in an organism or community that the file does not name
Subsystem of SRR9222138.asm1 (Gibbons-Lab/2021_microbiome_course_data), a genome-scale metabolic model of an organism or community that the file does not name. It holds 4 reactions and 3 genes.
The model file names no subsystems; reactions are grouped by the subsystem or pathway that their identifiers have in BiGG, VMH, KEGG or MetaCyc, so a group may be only a fragment of its pathway.

1. Cadmium  Cd2  transport out via proton antiport  cytosolexternal (CD2t5)
   Cadmium [cytosol] + H+ [periplasm] => Cadmium [extracellular space] + H+ [cytosol]
   Genes: k141_101_90 and k141_34_39

2. Cadmium  Cd2  transport out via proton antiport  periplasmexternal (CD2t6)
   Cadmium [periplasm] + H+ [periplasm] => Cadmium [extracellular space] + H+ [cytosol]
   Genes: k141_101_90 and k141_34_39

3. Zinc  Zn2  transport out via proton antiport  cytosolexternal (ZN2t5)
   H+ [periplasm] + Zinc [cytosol] => H+ [cytosol] + Zinc [extracellular space]
   Genes: (k141_101_90 and k141_34_39) or (k141_133_115 and k141_34_39)

4. Zinc  Zn2  transport out via proton antiport  periplasmexternal (ZN2t6)
   H+ [periplasm] + Zinc [periplasm] => H+ [cytosol] + Zinc [extracellular space]
   Genes: (k141_101_90 and k141_34_39) or (k141_133_115 and k141_34_39)